# Cardiolipin Biosynthesis CL(22:5(7Z,10Z,13Z,16Z,19Z)/20:4(5Z,8Z,11Z,14Z)/22:5(7Z,10Z,13Z,16Z,19Z)/22:5(7Z,10Z,13Z,16Z,19Z)) (SMP0030115, PW030993)

Organism: Homo sapiens
Category: Metabolic

## Description
Cardiolipin (CL) is an important component of the inner mitochondrial membrane where it constitutes about 20% of the total lipid composition. It is essential for the optimal function of numerous enzymes that are involved in mitochondrial energy metabolism. (Wikipedia) Cardiolipin biosynthesis occurs mainly in the mitochondria, but there also exists an alternative synthesis route for CDP-diacylglycerol that takes place in the endoplasmic reticulum. This second route may supplement this pathway. All membrane-localized enzymes are coloured dark green in the image. First, dihydroxyacetone phosphate (or glycerone phosphate) from glycolysis is used by the cytosolic enzyme glycerol-3-phosphate dehydrogenase [NAD(+)] to synthesize sn-glycerol 3-phosphate. Second, the mitochondrial outer membrane enzyme glycerol-3-phosphate acyltransferase esterifies an acyl-group to the sn-1 position of sn-glycerol 3-phosphate to form 1-acyl-sn-glycerol 3-phosphate (lysophosphatidic acid or LPA). Third, the enzyme 1-acyl-sn-glycerol-3-phosphate acyltransferase converts LPA into phosphatidic acid (PA or 1,2-diacyl-sn-glycerol 3-phosphate) by esterifying an acyl-group to the sn-2 position of the glycerol backbone. PA is then transferred to the inner mitochondrial membrane to continue cardiolipin synthesis. Fourth, magnesium-dependent phosphatidate cytidylyltransferase catalyzes the conversion of PA into CDP-diacylglycerol. Fifth, CDP-diacylglycerol--glycerol-3-phosphate 3-phosphatidyltransferase synthesizes phosphatidylglycerophosphate (PGP). Sixth, phosphatidylglycerophosphatase and protein-tyrosine phosphatase dephosphorylates PGP to form phosphatidylglycerol (PG). Last, cardiolipin synthase catalyzes the synthesis of cardiolipin by transferring a phosphatidyl group from a second CDP-diacylglycerol to PG. It requires a divalent metal cation cofactor.

## Reactions
1. NADH + Dihydroxyacetone phosphate + Hydrogen Ion => NAD + Glycerol 3-phosphate; catalyst: Glycerol-3-phosphate dehydrogenase [NAD(+)], cytoplasmic (GPD1)
2. Clupanodonoyl-CoA + Glycerol 3-phosphate => Coenzyme A + LPA(22:5(7Z,10Z,13Z,16Z,19Z)/0:0); catalyst: Glycerol-3-phosphate acyltransferase 1, mitochondrial (GPAM)
3. Arachidonyl-CoA + LPA(22:5(7Z,10Z,13Z,16Z,19Z)/0:0) => Coenzyme A + PA(22:5(7Z,10Z,13Z,16Z,19Z)/20:4(5Z,8Z,11Z,14Z)); catalyst: 1-acyl-sn-glycerol-3-phosphate acyltransferase epsilon (AGPAT5)
4. Cytidine triphosphate + PA(22:5(7Z,10Z,13Z,16Z,19Z)/20:4(5Z,8Z,11Z,14Z)) => CDP-DG(22:5(7Z,10Z,13Z,16Z,19Z)/20:4(5Z,8Z,11Z,14Z)) + Pyrophosphate; catalyst: Phosphatidate cytidylyltransferase 2 (CDS2); EC 2.7.7.41
5. CDP-DG(22:5(7Z,10Z,13Z,16Z,19Z)/20:4(5Z,8Z,11Z,14Z)) + Glycerol 3-phosphate => Cytidine monophosphate + PGP(22:5(7Z,10Z,13Z,16Z,19Z)/20:4(5Z,8Z,11Z,14Z)); catalyst: CDP-diacylglycerol--glycerol-3-phosphate 3-phosphatidyltransferase, mitochondrial (PGS1); EC 2.7.8.5
6. Water + PGP(22:5(7Z,10Z,13Z,16Z,19Z)/20:4(5Z,8Z,11Z,14Z)) => PG(22:5(7Z,10Z,13Z,16Z,19Z)/20:4(5Z,8Z,11Z,14Z)) + Phosphate; catalyst: Phosphatidylglycerophosphatase and protein-tyrosine phosphatase 1 (PTPMT1)
7. PG(22:5(7Z,10Z,13Z,16Z,19Z)/20:4(5Z,8Z,11Z,14Z)) + CDP-DG(22:5(7Z,10Z,13Z,16Z,19Z)/22:5(7Z,10Z,13Z,16Z,19Z)) => Cytidine monophosphate + CL(22:5(7Z,10Z,13Z,16Z,19Z)/20:4(5Z,8Z,11Z,14Z)/22:5(7Z,10Z,13Z,16Z,19Z)/22:5(7Z,10Z,13Z,16Z,19Z)); catalyst: Cardiolipin synthase (CRLS1)

## Linked pathways
Glycolysis via Dihydroxyacetone phosphate

## Proteins
Phosphatidate cytidylyltransferase 2 (CDS2, O95674); Cardiolipin synthase (CRLS1, Q9UJA2); CDP-diacylglycerol--glycerol-3-phosphate 3-phosphatidyltransferase, mitochondrial (PGS1, Q32NB8); Glycerol-3-phosphate acyltransferase 1, mitochondrial (GPAM, Q9HCL2); Glycerol-3-phosphate dehydrogenase [NAD(+)], cytoplasmic (GPD1, P21695); Phosphatidylglycerophosphatase and protein-tyrosine phosphatase 1 (PTPMT1, Q8WUK0); 1-acyl-sn-glycerol-3-phosphate acyltransferase epsilon (AGPAT5, Q9NUQ2)

## Metabolites
Arachidonyl-CoA; CDP-DG(22:5(7Z,10Z,13Z,16Z,19Z)/20:4(5Z,8Z,11Z,14Z)); CDP-DG(22:5(7Z,10Z,13Z,16Z,19Z)/22:5(7Z,10Z,13Z,16Z,19Z)); CL(22:5(7Z,10Z,13Z,16Z,19Z)/20:4(5Z,8Z,11Z,14Z)/22:5(7Z,10Z,13Z,16Z,19Z)/22:5(7Z,10Z,13Z,16Z,19Z)); Clupanodonoyl-CoA; Coenzyme A; Cytidine monophosphate; Cytidine triphosphate; Dihydroxyacetone phosphate; Glycerol 3-phosphate; Hydrogen Ion; LPA(22:5(7Z,10Z,13Z,16Z,19Z)/0:0); NAD; NADH; PA(22:5(7Z,10Z,13Z,16Z,19Z)/20:4(5Z,8Z,11Z,14Z)); PG(22:5(7Z,10Z,13Z,16Z,19Z)/20:4(5Z,8Z,11Z,14Z)); PGP(22:5(7Z,10Z,13Z,16Z,19Z)/20:4(5Z,8Z,11Z,14Z)); Phosphate; Pyrophosphate; Water

## References
PMID 16678169, PMID 21173190, PMID 22409430, PMID 18238778, PMID 16460752, PMID 24549054, PMID 7772607, PMID 14702039, PMID 17974005